Lactobacillus brevis ATCC 14869 (Tjmoutinho/Lactobacillus): Reactions with no subsystem (part 1 of 3)
Organism: Levilactobacillus brevis ATCC 14869 = DSM 20054
336 reactions and 217 genes.

1. N-Acyl-L-aspartate amidohydrolase (rxn00390_c), EC 3.5.1.15
   H2O + N-Acyl-L-aspartate ⇌ L-Aspartate + Carboxylic acid  (cytosol)
   Genes: 649758_._3_._peg_._1452

2. aminopeptidase (rxn12637_c), EC 3.4.13.18
   H2O + gly-asp-L ⇌ Glycine + L-Aspartate  (cytosol)
   Genes: (649758_._3_._peg_._79 or 649758_._3_._peg_._857) or 649758_._3_._peg_._1816

3. Gly-Phe aminopeptidase (rxn12846_c), EC 3.4.11.2
   H2O + Gly-Phe ⇌ Glycine + L-Phenylalanine  (cytosol)
   Genes: (649758_._3_._peg_._79 or 649758_._3_._peg_._857) or 649758_._3_._peg_._1816

4. aminopeptidase (rxn12641_c), EC 3.4.13.18
   H2O + L-alanylglycine ⇌ Glycine + L-Alanine  (cytosol)
   Genes: (649758_._3_._peg_._79 or 649758_._3_._peg_._857) or 649758_._3_._peg_._1816

5. Gly-Try aminopeptidase (rxn12847_c), EC 3.4.11.2
   H2O + Gly-Tyr ⇌ Glycine + L-Tyrosine  (cytosol)
   Genes: (649758_._3_._peg_._79 or 649758_._3_._peg_._857) or 649758_._3_._peg_._1816

6. aminopeptidase (rxn12646_c), EC 3.4.13.18
   H2O + Gly-Gln ⇌ Glycine + L-Glutamine  (cytosol)
   Genes: (649758_._3_._peg_._79 or 649758_._3_._peg_._857) or 649758_._3_._peg_._1816

7. Gly-Cys aminopeptidase (rxn12844_c), EC 3.4.11.2
   H2O + Gly-Cys ⇌ Glycine + L-Cysteine  (cytosol)
   Genes: (649758_._3_._peg_._79 or 649758_._3_._peg_._857) or 649758_._3_._peg_._1816

8. methionyl aminopeptidase (rxn12634_c)
   H2O + gly-glu-L ⇌ L-Glutamate + Glycine  (cytosol)
   Genes: (649758_._3_._peg_._79 or 649758_._3_._peg_._857) or 649758_._3_._peg_._1816

9. 10-Formyltetrahydrofolate:L-glutamate ligase (ADP-forming) (rxn01210_c), EC 6.3.2.12, 6.3.2.17
   ATP + L-Glutamate + 10-Formyltetrahydrofolate → ADP + Phosphate + H+ + 10-Formyl-THF-L-glutamate  (cytosol)
   Genes: 649758_._3_._peg_._1311 and 649758_._3_._peg_._1311

10. methionyl aminopeptidase (rxn12640_c)
   H2O + ala-L-glu-L ⇌ L-Glutamate + L-Alanine  (cytosol)
   Genes: (649758_._3_._peg_._79 or 649758_._3_._peg_._857) or 649758_._3_._peg_._1816

11. 4-Hydroxy-L-glutamate:2-oxoglutarate aminotransferase (rxn02339_c), EC 2.6.1.23
   2-Oxoglutarate + 4-Hydroxy-L-glutamate ⇌ L-Glutamate + 4-Hydroxy-2-oxoglutarate  (cytosol)
   Genes: 649758_._3_._peg_._62 or 649758_._3_._peg_._774

12. ATP:L-glutamate 1-phosphotransferase (rxn00181_c), EC 2.7.2.13
   ATP + L-Glutamate + H+ ⇌ ADP + L-Glutamyl 1-phosphate  (cytosol)
   Genes: 649758_._3_._peg_._2052

13. GramPositiveBiomass auto biomass (bio1)
   41.2914 ATP + 0.00793966 NAD + 0.00793966 NADP + 0.00793966 CoA + 0.00793966 FAD + 0.00793966 Pyridoxal phosphate + 0.00793966 S-Adenosyl-L-methionine + 0.261005 L-Glutamate + 0.00793966 Heme + 0.00793966 Mn2+ + 0.409331 Glycine + 0.00793966 Zn2+ + 0.267561 L-Alanine + 0.0424026 GTP + 0.323695 L-Lysine + 0.148326 L-Aspartate + 0.00793966 GSH + 0.00793966 Sulfate + 0.193398 L-Arginine + 0.0261242 CTP + 0.261005 L-Glutamine + 0.216753 L-Serine + 0.00793966 TPP + 0.00793966 Cu2+ + 0.113498 L-Methionine + 0.0282247 UTP + 0.00793966 Ca2+ + 0.0544956 L-Tryptophan + 0.176189 L-Phenylalanine + 41.257 H+ + 0.11104 L-Tyrosine + 0.056954 L-Cysteine + 0.00793966 Tetrahydrofolate + 0.00793966 Cl- + 0.34746 L-Leucine + 0.0145391 dATP + 0.00793966 Putrescine + 0.0819482 L-Histidine + 0.161028 L-Proline + 0.148326 L-Asparagine + 0.00793966 Co2+ + 0.307716 L-Valine + 0.186842 L-Threonine + 0.00793966 Calomide + 0.00793966 10-Formyltetrahydrofolate + 0.00793966 K+ + 0.00793966 Riboflavin + 0.0123354 dGTP + 0.00793966 Mg + 0.00793966 Spermidine + 0.270429 L-Isoleucine + 0.00793966 5-Methyltetrahydrofolate + 0.0123354 dCTP + 0.0145391 TTP + 0.00793966 Siroheme + 0.00180606 Bactoprenyl diphosphate + 0.00793966 Fe2+ + 0.00793966 fe3 + 0.00180606 tcam + 0.00793966 ACP + 0.00793966 2-Demethylmenaquinone 8 + 0.00793966 Menaquinone 8 + 0.00858713 phosphatidylethanolamine dioctadecanoyl + 0.00858713 Phosphatidylglycerol dioctadecanoyl + 0.00793966 Ubiquinone-8 + 0.00180606 Peptidoglycan polymer (n subunits) + 0.00180606 glycerol teichoic acid (n=45), linked, unsubstituted + 0.00180606 glycerol teichoic acid (n=45), linked, D-ala substituted + 0.00180606 glycerol teichoic acid (n=45), linked, glucose substituted + 0.00858713 Diisoheptadecanoylphosphatidylethanolamine + 0.00858713 Dianteisoheptadecanoylphosphatidylethanolamine + 0.00858713 Diisoheptadecanoylphosphatidylglycerol + 0.00858713 Dianteisoheptadecanoylphosphatidylglycerol + 0.00180606 Stearoyllipoteichoic acid (n=24), linked, unsubstituted + 0.00180606 Isoheptadecanoyllipoteichoic acid (n=24), linked, unsubstituted + 0.00180606 Anteisoheptadecanoyllipoteichoic acid (n=24), linked, unsubstituted + 0.00180606 Stearoyllipoteichoic acid (n=24), linked, glucose substituted + 0.00180606 Isoheptadecanoyllipoteichoic acid (n=24), linked, glucose substituted + 0.00180606 Anteisoheptadecanoyllipoteichoic acid (n=24), linked, glucose substituted + 0.00180606 Stearoyllipoteichoic acid (n=24), linked, N-acetyl-D-glucosamine + 0.00180606 Isoheptadecanoyllipoteichoic acid (n=24), linked, N-acetyl-D-glucosamine + 0.00180606 Anteisoheptadecanoyllipoteichoic acid (n=24), linked, N-acetyl-D-glucosamine + 0.00180606 Stearoyllipoteichoic acid (n=24), linked, D-alanine substituted + 0.00180606 Isoheptadecanoyllipoteichoic acid (n=24), linked, D-alanine substituted + 0.00180606 Anteisoheptadecanoyllipoteichoic acid (n=24), linked, D-alanine substituted + 0.00858713 Stearoylcardiolipin (B. subtilis) + 0.00858713 Isoheptadecanoylcardiolipin (B. subtilis) + 0.00858713 Anteisoheptadecanoylcardiolipin (B. subtilis) + Protein biosynthesis + DNA replication + RNA transcription → 45.354 H2O + 41.257 ADP + 41.2491 Phosphate + 0.184895 PPi + 0.00793966 Dimethylbenzimidazole + 0.00793966 Cobinamide + Biomass + 0.00793966 apo-ACP + 0.00722423 Peptidoglycan polymer (n-1 subunits)  (cytosol)

14. Teichoic acid (glucose substituted) export (rxn10195_c), EC 3.6.3.40
   Prenol-45n teichoic acid-glucose substituted + Peptidoglycan polymer (n-1 subunits) ⇌ H+ + Undecaprenylphosphate + glycerol teichoic acid (n=45), linked, glucose substituted  (cytosol)
   Genes: 649758_._3_._peg_._1643 and 649758_._3_._peg_._2019

15. Teichoic acid (unsubstituted) export (rxn10194_c), EC 3.6.3.40
   Prenol-45n teichoic acid + Peptidoglycan polymer (n-1 subunits) ⇌ H+ + Undecaprenylphosphate + glycerol teichoic acid (n=45), linked, unsubstituted  (cytosol)
   Genes: 649758_._3_._peg_._1643 and 649758_._3_._peg_._2019

16. Teichoic acid (D-alanine substituted) export (rxn10196_c), EC 3.6.3.40
   Prenol-45n teichoic acid-alanine substituted + Peptidoglycan polymer (n-1 subunits) ⇌ H+ + Undecaprenylphosphate + glycerol teichoic acid (n=45), linked, D-ala substituted  (cytosol)
   Genes: 649758_._3_._peg_._1643 and 649758_._3_._peg_._2019

17. Peptidoglycan subunit synthesis (rxn10199_c)
   Undecaprenyl-diphospho-N-acetylmuramoyl--N-acetylglucosamine-L-ala-D-glu-meso-2-6-diaminopimeloyl-D-ala-D-ala + Peptidoglycan polymer (n-1 subunits) ⇌ Bactoprenyl diphosphate + Peptidoglycan polymer (n subunits)  (cytosol)
   Genes: 649758_._3_._peg_._634 or 649758_._3_._peg_._767

18. methionyl aminopeptidase (rxn12644_c)
   H2O + ala-L-Thr-L ⇌ L-Alanine + L-Threonine  (cytosol)
   Genes: (649758_._3_._peg_._79 or 649758_._3_._peg_._857) or 649758_._3_._peg_._1816

19. aminopeptidase (rxn12639_c), EC 3.4.13.18
   H2O + Ala-Gln ⇌ L-Alanine + L-Glutamine  (cytosol)
   Genes: (649758_._3_._peg_._79 or 649758_._3_._peg_._857) or 649758_._3_._peg_._1816

20. aminopeptidase (rxn12633_c), EC 3.4.13.18
   H2O + ala-L-asp-L ⇌ L-Alanine + L-Aspartate  (cytosol)
   Genes: (649758_._3_._peg_._79 or 649758_._3_._peg_._857) or 649758_._3_._peg_._1816

21. aminopeptidase (rxn12642_c), EC 3.4.13.18
   H2O + Ala-His ⇌ L-Alanine + L-Histidine  (cytosol)
   Genes: (649758_._3_._peg_._79 or 649758_._3_._peg_._857) or 649758_._3_._peg_._1816

22. methionyl aminopeptidase (rxn12636_c)
   H2O + H+ + met-L-ala-L ⇌ L-Alanine + L-Methionine  (cytosol)
   Genes: (649758_._3_._peg_._79 or 649758_._3_._peg_._857) or 649758_._3_._peg_._1816

23. aminopeptidase (rxn12635_c), EC 3.4.13.18
   H2O + Gly-Met ⇌ Glycine + L-Methionine  (cytosol)
   Genes: (649758_._3_._peg_._79 or 649758_._3_._peg_._857) or 649758_._3_._peg_._1816

24. Gly-Leu aminopeptidase (rxn12845_c), EC 3.4.11.2
   H2O + Gly-Leu ⇌ Glycine + L-Leucine  (cytosol)
   Genes: (649758_._3_._peg_._79 or 649758_._3_._peg_._857) or 649758_._3_._peg_._1816

25. Glycodeoxycholate amidohydrolase (rxn03094_c), EC 3.5.1.24
   H2O + Glycodeoxycholate ⇌ Glycine + Deoxycholate  (cytosol)
   Genes: 649758_._3_._peg_._1650 or 649758_._3_._peg_._680 or 649758_._3_._peg_._867

26. methionyl aminopeptidase (rxn12645_c)
   H2O + gly-asn-L ⇌ Glycine + L-Asparagine  (cytosol)
   Genes: (649758_._3_._peg_._79 or 649758_._3_._peg_._857) or 649758_._3_._peg_._1816

27. Taurodeoxycholate amidohydrolase (rxn03095_c), EC 3.5.1.24
   H2O + Taurodeoxycholate ⇌ Taurine + Deoxycholate  (cytosol)
   Genes: 649758_._3_._peg_._1650 or 649758_._3_._peg_._680 or 649758_._3_._peg_._867

28. thiazole phosphate synthesis (rxn09310_c)
   ATP + L-Tyrosine + L-Cysteine + 1-deoxy-D-xylulose5-phosphate → H2O + CO2 + PPi + AMP + L-Alanine + 2 H+ + 4-Methyl-5--2-phosphoethyl-thiazole + 4-Hydroxy-benzylalcohol  (cytosol)
   Genes: 649758_._3_._peg_._320

29. O-Acylcarnitine acylhydrolase (rxn06062_c), EC 3.1.1.28
   H2O + O-Acylcarnitine ⇌ Carboxylic acid + H+ + Carnitine  (cytosol)
   Genes: 649758_._3_._peg_._310

30. Acyl-CoA hydrolase (rxn05824_c), EC 3.1.2.18, 3.1.2.19, 3.1.2.20
   H2O + Acyl-CoA ⇌ CoA + Carboxylic acid + 2 H+  (cytosol)
   Genes: 649758_._3_._peg_._1974

31. rxn07056 (rxn07056_c), EC 3.5.1.1, 3.5.1.12, 3.5.1.19
   H2O + Amide ⇌ NH3 + Carboxylic acid  (cytosol)
   Genes: 649758_._3_._peg_._2219 or 649758_._3_._peg_._2306

32. isohexadecanoyl-lipoteichoic acid synthesis (n=24), linked, unsubstituted (rxn10297_c), EC 2.7.8.12
   24 CDPglycerol + Diglucosyl-1,2 diisohexadecanoylglycerol ⇌ 24 CMP + 24 H+ + Isohexadecanoyllipoteichoic acid (n=24), linked, unsubstituted  (cytosol)
   Genes: 649758_._3_._peg_._1642 or 649758_._3_._peg_._392

33. isohexadecanoyl-lipoteichoic acid synthesis (n=24), unlinked, D-alanine substituted (rxn10324_c)
   24 ATP + 24 D-Alanine + Isohexadecanoyllipoteichoic acid (n=24), linked, unsubstituted → 24 PPi + 24 AMP + 48 H+ + Isohexadecanoyllipoteichoic acid (n=24), linked, D-alanine substituted  (cytosol)
   Genes: 649758_._3_._peg_._1769

34. isohexadecanoyl-lipoteichoic acid synthesis (n=24), linked, glucose substituted (rxn10306_c), EC 2.4.1.52
   24 UDP-glucose + Isohexadecanoyllipoteichoic acid (n=24), linked, unsubstituted ⇌ 24 UDP + Isohexadecanoyllipoteichoic acid (n=24), linked, glucose substituted  (cytosol)
   Genes: 649758_._3_._peg_._347 or 649758_._3_._peg_._348 or 649758_._3_._peg_._350 or 649758_._3_._peg_._351 or 649758_._3_._peg_._352

35. (S,S)-Butane-2,3-diol:NAD+ oxidoreductase (rxn02632_c)
   NAD + (S,S)-2,3-Butanediol ⇌ NADH + H+ + (S)-Acetoin  (cytosol)
   Genes: 649758_._3_._peg_._2218

36. [Acyl-carrier-protein] acetyltransferase (rxn05457_c)
   CoA + Myristoyl-ACP ⇌ Myristoyl-CoA + ACP  (cytosol)
   Genes: 649758_._3_._peg_._981

37. stearyl-ACP:[acyl-carrier-protein] transferase (rxn05459_c), EC 2.3.1.3
   CoA + H+ + Octodecanoyl-ACP ⇌ strcoa + ACP  (cytosol)
   Genes: 649758_._3_._peg_._981

38. 13-methyl-tetra-decanoyl-ACP:[acyl-carrier-protein] transferase (rxn05453_c), EC 2.3.1.0
   CoA + 2 H+ + 13-methyl-tetra-decanoyl-ACP ⇌ fa3coa + ACP  (cytosol)
   Genes: 649758_._3_._peg_._981

39. 2-methylbutanoyl-CoA:[acyl-carrier-protein] transferase (rxn05358_c), EC 2.3.1.0
   2-Methylbutyryl-CoA + ACP ⇌ CoA + H+ + 2-methylbutyryl-ACP  (cytosol)
   Genes: 649758_._3_._peg_._981

40. 4-methyl-3-oxo-hexanoyl-ACP:malonyl-[acyl-carrier-protein] C-acyltransferase (decarboxylating) (rxn05359_c), EC 2.3.1.0
   Malonyl-acyl-carrierprotein- + 2-methylbutyryl-ACP → CO2 + ACP + 4-methyl-3-oxo-hexanoyl-ACP  (cytosol)
   Genes: 649758_._3_._peg_._979 and 649758_._3_._peg_._983

41. 2-methylpropionyl-CoA:[acyl-carrier-protein] transferase (rxn05408_c), EC 2.3.1.0
   Isobutyryl-CoA + ACP ⇌ CoA + H+ + isobutyryl-ACP  (cytosol)
   Genes: 649758_._3_._peg_._981

42. 2-methylpropionyl-ACP:malonyl-[acyl-carrier-protein] C-acyltransferase (decarboxylating) (rxn05409_c), EC 2.3.1.0
   Malonyl-acyl-carrierprotein- + isobutyryl-ACP → CO2 + ACP + 4-methyl-3-oxo-pentanoyl-ACP  (cytosol)
   Genes: 649758_._3_._peg_._979 and 649758_._3_._peg_._983

43. 14-methyl-hexa-decanoyl-ACP:[acyl-carrier-protein] transferase (rxn05452_c), EC 2.3.1.0
   CoA + 2 H+ + 14-methyl-hexa-decanoyl-ACP ⇌ fa12coa + ACP  (cytosol)
   Genes: 649758_._3_._peg_._981

44. anteisoheptadecanoyl-1-acylglycerol-3-phosphate O-acyltransferase (rxn10215_c), EC 2.3.1.51
   fa12coa + 1-anteisoheptadecanoyl-sn-glycerol 3-phosphate → CoA + H+ + 1,2-dianteisoheptadecanoyl-sn-glycerol 3-phosphate  (cytosol)

45. anteisoheptadecanoyl-Diacylglycerol kinase (rxn10254_c), EC 2.7.1.107
   ATP + 1,2-Dianteisoheptadecanoyl-sn-glycerol ⇌ ADP + 1,2-dianteisoheptadecanoyl-sn-glycerol 3-phosphate  (cytosol)
   Genes: 649758_._3_._peg_._1633

46. anteisoheptadecanoyl-phosphatidate cytidylyltransferase (rxn10221_c), EC 2.7.7.41
   CTP + 1,2-dianteisoheptadecanoyl-sn-glycerol 3-phosphate ⇌ PPi + H+ + CDP-1,2-dianteisoheptadecanoylglycerol  (cytosol)
   Genes: 649758_._3_._peg_._1748

47. anteisoheptadecanoyl-CDPdiacylglycerol:sn-glycerol-3-phosphate 3-phosphatidyltransferase (rxn10260_c), EC 2.7.8.5
   Glycerol-3-phosphate + CDP-1,2-dianteisoheptadecanoylglycerol ⇌ CMP + Dianteisoheptadecanoylphosphatidylglycerophosphate  (cytosol)
   Genes: 649758_._3_._peg_._1324

48. anteisoheptadecanoyl-Phosphatidylglycerophosphate phosphohydrolase (rxn10266_c), EC 3.1.3.27
   H2O + Dianteisoheptadecanoylphosphatidylglycerophosphate → Phosphate + H+ + Dianteisoheptadecanoylphosphatidylglycerol  (cytosol)

49. anteisoheptadecanoyl-cardiolipin synthase (rxn10338_c)
   2 Dianteisoheptadecanoylphosphatidylglycerol → Glycerol + Anteisoheptadecanoylcardiolipin (B. subtilis)  (cytosol)

50. Glycerophosphodiester phosphodiesterase (Glycerophosphoglycerol) (rxn08669_c), EC 3.1.4.46
   H2O + Glycerophosphoglycerol ⇌ H+ + Glycerol-3-phosphate + Glycerol  (cytosol)
   Genes: 649758_._3_._peg_._1296 or 649758_._3_._peg_._1805 or 649758_._3_._peg_._225

51. isopentadecanoyl-CDPdiacylglycerol:sn-glycerol-3-phosphate 3-phosphatidyltransferase (rxn10262_c), EC 2.7.8.5
   Glycerol-3-phosphate + CDP-1,2-diisopentadecanoylglycerol ⇌ CMP + Diisopentadecanoylphosphatidylglycerophosphate  (cytosol)
   Genes: 649758_._3_._peg_._1324

52. Lysophospholipase L2 (2-acylglycerophosphotidate, n-C12:0) (rxn08817_c), EC 3.1.1.5
   H2O + 2-dodecanoyl-sn-glycerol 3-phosphate ⇌ 2 H+ + Glycerol-3-phosphate + ddca  (cytosol)
   Genes: 649758_._3_._peg_._1488

53. Lysophospholipase L1 (2-acylglycerophosphotidate, n-C12:0) (periplasm) (rxn08796_c), EC 3.1.1.5
   H2O + 1-dodecanoyl-sn-glycerol 3-phosphate ⇌ H+ + Glycerol-3-phosphate + ddca  (cytosol)
   Genes: 649758_._3_._peg_._1488

54. Lysophospholipase L2 (2-acylglycerophosphotidate, n-C18:1) (rxn08823_c), EC 3.1.1.5
   H2O + 2-octadec-11-enoyl-sn-glycerol 3-phosphate ⇌ 2 H+ + Glycerol-3-phosphate + octadecenoate  (cytosol)
   Genes: 649758_._3_._peg_._1488

55. Lysophospholipase L1 (2-acylglycerophosphotidate, n-C18:1) (periplasm) (rxn08802_c), EC 3.1.1.5
   H2O + 1-octadec-11-enoyl-sn-glycerol 3-phosphate ⇌ 2 H+ + Glycerol-3-phosphate + octadecenoate  (cytosol)
   Genes: 649758_._3_._peg_._1488

56. anteisopentadecanoyl-CDPdiacylglycerol:sn-glycerol-3-phosphate 3-phosphatidyltransferase (rxn10263_c), EC 2.7.8.5
   Glycerol-3-phosphate + CDP-1,2-dianteisopentadecanoylglycerol ⇌ CMP + Dianteisopentadecanoylphosphatidylglycerophosphate  (cytosol)
   Genes: 649758_._3_._peg_._1324

57. Lysophospholipase L1 (2-acylglycerophosphotidate, n-C16:0) (periplasm) (rxn08799_c), EC 3.1.1.5
   H2O + 1-hexadecanoyl-sn-glycerol 3-phosphate ⇌ 2 H+ + Glycerol-3-phosphate + Palmitate  (cytosol)
   Genes: 649758_._3_._peg_._1488

58. Phosphatidylglycerol synthase (n-C16:0) (rxn09111_c), EC 2.7.8.5
   Glycerol-3-phosphate + CDP-1,2-dihexadecanoylglycerol ⇌ CMP + Phosphatidylglycerophosphate dihexadecanoyl  (cytosol)
   Genes: 649758_._3_._peg_._1324

59. Phosphatidylglycerol synthase (n-C18:1) (rxn09114_c), EC 2.7.8.5
   Glycerol-3-phosphate + CDP-1,2-dioctadec-11-enoylglycerol ⇌ CMP + Phosphatidylglycerophosphate dioctadec-11-enoyl  (cytosol)
   Genes: 649758_._3_._peg_._1324

60. Lysophospholipase L2 (2-acylglycerophosphotidate, n-C18:0) (rxn08822_c), EC 3.1.1.5
   H2O + 2-octadecanoyl-sn-glycerol 3-phosphate ⇌ 2 H+ + Glycerol-3-phosphate + ocdca  (cytosol)
   Genes: 649758_._3_._peg_._1488

61. Lysophospholipase L1 (2-acylglycerophosphotidate, n-C18:0) (periplasm) (rxn08801_c), EC 3.1.1.5
   H2O + 1-octadecanoyl-sn-glycerol 3-phosphate ⇌ H+ + Glycerol-3-phosphate + ocdca  (cytosol)
   Genes: 649758_._3_._peg_._1488

62. isohexadecanoyl-CDPdiacylglycerol:sn-glycerol-3-phosphate 3-phosphatidyltransferase (rxn10264_c), EC 2.7.8.5
   Glycerol-3-phosphate + CDP-1,2-diisohexadecanoylglycerol ⇌ CMP + Diisohexadecanoylphosphatidylglycerophosphate  (cytosol)
   Genes: 649758_._3_._peg_._1324

63. Lysophospholipase L2 (2-acylglycerophosphotidate, n-C16:1) (rxn08821_c), EC 3.1.1.5
   H2O + 2-hexadec-9-enoyl-sn-glycerol 3-phosphate ⇌ 2 H+ + Glycerol-3-phosphate + hexadecenoate  (cytosol)
   Genes: 649758_._3_._peg_._1488

64. Phosphatidylglycerol synthase (n-C18:0) (rxn09113_c), EC 2.7.8.5
   Glycerol-3-phosphate + CDP-1,2-dioctadecanoylglycerol ⇌ CMP + Phosphatidylglycerophosphate dioctadecanoyl  (cytosol)
   Genes: 649758_._3_._peg_._1324

65. Lysophospholipase L2 (2-acylglycerophosphotidate, n-C16:0) (rxn08820_c), EC 3.1.1.5
   H2O + 2-hexadecanoyl-sn-glycerol 3-phosphate ⇌ 2 H+ + Glycerol-3-phosphate + Palmitate  (cytosol)
   Genes: 649758_._3_._peg_._1488

66. Phosphatidylglycerol synthase (n-C14:1) (rxn09110_c), EC 2.7.8.5
   Glycerol-3-phosphate + CDP-1,2-ditetradec-7-enoylglycerol ⇌ CMP + Phosphatidylglycerophosphate ditetradec-7-enoyl  (cytosol)
   Genes: 649758_._3_._peg_._1324

67. Lysophospholipase L2 (2-acylglycerophosphotidate, n-C14:0) (rxn08818_c), EC 3.1.1.5
   H2O + 2-tetradecanoyl-sn-glycerol 3-phosphate ⇌ 2 H+ + Glycerol-3-phosphate + Myristic acid  (cytosol)
   Genes: 649758_._3_._peg_._1488

68. Phosphatidylglycerol synthase (n-C14:0) (rxn09109_c), EC 2.7.8.5
   Glycerol-3-phosphate + CDP-1,2-ditetradecanoylglycerol ⇌ CMP + Phosphatidylglycerophosphate ditetradecanoyl  (cytosol)
   Genes: 649758_._3_._peg_._1324

69. isoheptadecanoyl-CDPdiacylglycerol:sn-glycerol-3-phosphate 3-phosphatidyltransferase (rxn10259_c), EC 2.7.8.5
   Glycerol-3-phosphate + CDP-1,2-diisoheptadecanoylglycerol ⇌ CMP + Diisoheptadecanoylphosphatidylglycerophosphate  (cytosol)
   Genes: 649758_._3_._peg_._1324

70. isoheptadecanoyl-Phosphatidylglycerophosphate phosphohydrolase (rxn10265_c), EC 3.1.3.27
   H2O + Diisoheptadecanoylphosphatidylglycerophosphate → Phosphate + H+ + Diisoheptadecanoylphosphatidylglycerol  (cytosol)

71. isoheptadecanoyl-cardiolipin synthase (rxn10337_c)
   2 Diisoheptadecanoylphosphatidylglycerol → Glycerol + Isoheptadecanoylcardiolipin (B. subtilis)  (cytosol)

72. Lysophospholipase L1 (2-acylglycerophosphotidate, n-C16:1) (periplasm) (rxn08800_c), EC 3.1.1.5
   H2O + 1-hexadec-9-enoyl-sn-glycerol 3-phosphate ⇌ 2 H+ + Glycerol-3-phosphate + hexadecenoate  (cytosol)
   Genes: 649758_._3_._peg_._1488

73. isotetradecanoyl-CDPdiacylglycerol:sn-glycerol-3-phosphate 3-phosphatidyltransferase (rxn10261_c), EC 2.7.8.5
   Glycerol-3-phosphate + CDP-1,2-diisotetradecanoylglycerol ⇌ CMP + Diisotetradecanoylphosphatidylglycerophosphate  (cytosol)
   Genes: 649758_._3_._peg_._1324

74. Lysophospholipase L1 (2-acylglycerophosphotidate, n-C14:0) (periplasm) (rxn08797_c), EC 3.1.1.5
   H2O + 1-tetradecanoyl-sn-glycerol 3-phosphate ⇌ H+ + Glycerol-3-phosphate + Myristic acid  (cytosol)
   Genes: 649758_._3_._peg_._1488

75. Phosphatidylglycerol synthase (n-C12:0) (rxn09108_c), EC 2.7.8.5
   Glycerol-3-phosphate + CDP-1,2-didodecanoylglycerol ⇌ CMP + Phosphatidylglycerophosphate didodecanoyl  (cytosol)
   Genes: 649758_._3_._peg_._1324

76. Phosphatidylglycerol synthase (n-C16:1) (rxn09112_c), EC 2.7.8.5
   Glycerol-3-phosphate + CDP-1,2-dihexadec-9-enoylglycerol ⇌ CMP + Phosphatidylglycerophosphate dihexadec-9-enoyl  (cytosol)
   Genes: 649758_._3_._peg_._1324

77. isoheptadecanoyl-glycerol-3-phosphate O-acyltransferase (rxn10205_c), EC 2.3.1.15
   Glycerol-3-phosphate + fa11coa → CoA + 1-isoheptadecanoyl-sn-glycerol 3-phosphate  (cytosol)

78. isoheptadecanoyl-1-acylglycerol-3-phosphate O-acyltransferase (rxn10214_c), EC 2.3.1.51
   fa11coa + 1-isoheptadecanoyl-sn-glycerol 3-phosphate → CoA + H+ + 1,2-diisoheptadecanoyl-sn-glycerol 3-phosphate  (cytosol)

79. isoheptadecanoyl-Diacylglycerol kinase (rxn10253_c), EC 2.7.1.107
   ATP + 1,2-Diisoheptadecanoyl-sn-glycerol ⇌ ADP + 1,2-diisoheptadecanoyl-sn-glycerol 3-phosphate  (cytosol)
   Genes: 649758_._3_._peg_._1633

80. isoheptadecanoyl-phosphatidate cytidylyltransferase (rxn10220_c), EC 2.7.7.41
   CTP + 1,2-diisoheptadecanoyl-sn-glycerol 3-phosphate ⇌ PPi + H+ + CDP-1,2-diisoheptadecanoylglycerol  (cytosol)
   Genes: 649758_._3_._peg_._1748

81. isoheptadecanoyl-CDPdiacylglycerol-serine O-phosphatidyltransferase (rxn10226_c), EC 2.7.8.8
   L-Serine + CDP-1,2-diisoheptadecanoylglycerol → CMP + 2 H+ + Diisoheptadecanoylphosphatidylserine  (cytosol)

82. isoheptadecanoyl-phosphatidylserine decarboxylase (rxn10232_c), EC 4.1.1.65
   2 H+ + Diisoheptadecanoylphosphatidylserine → CO2 + Diisoheptadecanoylphosphatidylethanolamine  (cytosol)

83. anteisoheptadecanoyl-glycerol-3-phosphate O-acyltransferase (rxn10206_c), EC 2.3.1.15
   Glycerol-3-phosphate + fa12coa → CoA + 1-anteisoheptadecanoyl-sn-glycerol 3-phosphate  (cytosol)

84. Lysophospholipase L2 (2-acylglycerophosphoethanolamine, n-C14:0) (rxn08839_c), EC 3.1.1.5
   H2O + 2-Acyl-sn-glycero-3-phosphoethanolamine tetradecanoyl ⇌ H+ + Glycerophosphoethanolamine + Myristic acid  (cytosol)
   Genes: 649758_._3_._peg_._1488

85. Lysophospholipase L1 (2-acylglycerophosphoethanolamine, n-C16:1) (periplasm) (rxn08807_c), EC 3.1.1.5
   H2O + 1-Acyl-sn-glycero-3-phosphoethanolamine hexadec-9-enoyl ⇌ H+ + Glycerophosphoethanolamine + hexadecenoate  (cytosol)
   Genes: 649758_._3_._peg_._1488

86. Lysophospholipase L2 (2-acylglycerophosphoethanolamine, n-C12:0) (rxn08838_c), EC 3.1.1.5
   H2O + 2-Acyl-sn-glycero-3-phosphoethanolamine dodecanoyl ⇌ H+ + Glycerophosphoethanolamine + ddca  (cytosol)
   Genes: 649758_._3_._peg_._1488

87. Lysophospholipase L1 (2-acylglycerophosphoethanolamine, n-C18:1) (periplasm) (rxn08809_c), EC 3.1.1.5
   H2O + L-2-Lysophosphatidylethanolamine ⇌ H+ + Glycerophosphoethanolamine + octadecenoate  (cytosol)
   Genes: 649758_._3_._peg_._1488

88. Lysophospholipase L2 (2-acylglycerophosphoethanolamine, n-C16:0) (rxn08841_c), EC 3.1.1.5
   H2O + 2-Acyl-sn-glycero-3-phosphoethanolamine (n-C16:0) ⇌ H+ + Palmitate + Glycerophosphoethanolamine  (cytosol)
   Genes: 649758_._3_._peg_._1488

89. Lysophospholipase L1 (2-acylglycerophosphoglycerol, n-C16:0) (periplasm) (rxn08813_c), EC 3.1.1.5
   H2O + 1-Acyl-sn-glycero-3-phosphoglycerol hexadecanoyl ⇌ H+ + Palmitate + Glycerophosphoglycerol  (cytosol)
   Genes: 649758_._3_._peg_._1488

90. Lysophospholipase L2 (2-acylglycerophosphoglycerol, n-C16:0) (rxn08848_c), EC 3.1.1.5
   H2O + 2-Acyl-sn-glycero-3-phosphoglycerol hexadecanoyl ⇌ H+ + Palmitate + Glycerophosphoglycerol  (cytosol)
   Genes: 649758_._3_._peg_._1488

91. Lysophospholipase L1 (2-acylglycerophosphoethanolamine, n-C16:0) (periplasm) (rxn08806_c), EC 3.1.1.5
   H2O + 1-Acyl-sn-glycero-3-phosphoethanolamine hexadecanoyl ⇌ H+ + Palmitate + Glycerophosphoethanolamine  (cytosol)
   Genes: 649758_._3_._peg_._1488

92. b-ketoacyl synthetase (palmitate, n-C16:0) (rxn05291_c)
   6 H2O + 14 NADP + 8 CoA + 7 CO2 + Palmitate → 14 NADPH + Acetyl-CoA + 20 H+ + 7 Malonyl-CoA  (cytosol)

93. Acetyl-CoA:carbon-dioxide ligase (ADP-forming) (rxn06673_c), EC 6.4.1.2
   Acetyl-CoA + Carboxybiotin-carboxyl-carrier protein → Malonyl-CoA + Holo-[carboxylase]  (cytosol)
   Genes: 649758_._3_._peg_._987 and 649758_._3_._peg_._988

94. biotin-carboxyl-carrier-protein:carbon-dioxide ligase (ADP-forming) (rxn06672_c), EC 6.3.4.14
   ATP + H2CO3 + Holo-[carboxylase] ⇌ ADP + Phosphate + H+ + Carboxybiotin-carboxyl-carrier protein  (cytosol)
   Genes: 649758_._3_._peg_._984 and 649758_._3_._peg_._986

95. Acetyl-CoA:maltose O-acetyltransferase (rxn01133_c), EC 2.3.1.79
   Acetyl-CoA + Maltose → CoA + Acetyl-maltose  (cytosol)
   Genes: 649758_._3_._peg_._1056 or 649758_._3_._peg_._1446 or 649758_._3_._peg_._1891 or 649758_._3_._peg_._1897

96. Lysophospholipase L2 (2-acylglycerophosphoethanolamine, n-C18:1) (rxn08844_c), EC 3.1.1.5
   H2O + 2-Acyl-sn-glycero-3-phosphoethanolamine octadec-11-enoyl ⇌ H+ + Glycerophosphoethanolamine + octadecenoate  (cytosol)
   Genes: 649758_._3_._peg_._1488

97. Lysophospholipase L2 (2-acylglycerophosphoethanolamine, n-C18:0) (rxn08843_c), EC 3.1.1.5
   H2O + 2-Acyl-sn-glycero-3-phosphoethanolamine (n-C18:0) ⇌ H+ + Glycerophosphoethanolamine + ocdca  (cytosol)
   Genes: 649758_._3_._peg_._1488

98. Lysophospholipase L1 (2-acylglycerophosphoethanolamine, n-C14:0) (periplasm) (rxn08804_c), EC 3.1.1.5
   H2O + 1-Acyl-sn-glycero-3-phosphoethanolamine tetradecanoyl ⇌ H+ + Glycerophosphoethanolamine + Myristic acid  (cytosol)
   Genes: 649758_._3_._peg_._1488

99. Lysophospholipase L1 (2-acylglycerophosphoethanolamine, n-C12:0) (periplasm) (rxn08803_c), EC 3.1.1.5
   H2O + 1-Acyl-sn-glycero-3-phosphoethanolamine dodecanoyl ⇌ H+ + Glycerophosphoethanolamine + ddca  (cytosol)
   Genes: 649758_._3_._peg_._1488

100. Lysophospholipase L1 (2-acylglycerophosphoethanolamine, n-C14:1) (periplasm) (rxn08805_c), EC 3.1.1.5
   H2O + 1-Acyl-sn-glycero-3-phosphoethanolamine tetradec-7-enoyl ⇌ H+ + Glycerophosphoethanolamine + tetradecenoate  (cytosol)
   Genes: 649758_._3_._peg_._1488

101. Lysophospholipase L2 (2-acylglycerophosphoethanolamine, n-C16:1) (rxn08842_c), EC 3.1.1.5
   H2O + 2-Acyl-sn-glycero-3-phosphoethanolamine hexadec-9-enoyl ⇌ H+ + Glycerophosphoethanolamine + hexadecenoate  (cytosol)
   Genes: 649758_._3_._peg_._1488

102. Lysophospholipase L1 (2-acylglycerophosphoglycerol, n-C16:1) (periplasm) (rxn08814_c), EC 3.1.1.5
   H2O + 1-Acyl-sn-glycero-3-phosphoglycerol hexadec-9-enoyl ⇌ H+ + Glycerophosphoglycerol + hexadecenoate  (cytosol)
   Genes: 649758_._3_._peg_._1488

103. Lysophospholipase L2 (2-acylglycerophosphoglycerol, n-C12:0) (rxn08845_c), EC 3.1.1.5
   H2O + 2-Acyl-sn-glycero-3-phosphoglycerol dodecanoyl ⇌ H+ + ddca + Glycerophosphoglycerol  (cytosol)
   Genes: 649758_._3_._peg_._1488

104. Lysophospholipase L1 (2-acylglycerophosphoglycerol, n-C12:0) (periplasm) (rxn08810_c), EC 3.1.1.5
   H2O + 1-Acyl-sn-glycero-3-phosphoglycerol dodecanoyl ⇌ H+ + ddca + Glycerophosphoglycerol  (cytosol)
   Genes: 649758_._3_._peg_._1488